Mycolic acid biosynthesis - Alteromonas mediterranea U4
KEGG pathway amal00074
Organism: Alteromonas mediterranea U4 (Prokaryotes > Bacteria > other Gammaproteobacteria > Alteromonas)
Genes are placed on KEGG's reference pathway by orthology. The organism may not use every step.
Class: Metabolism > Lipid metabolism

Reactions
- Malonyl-CoA + Acyl-carrier protein => Malonyl-[acyl-carrier protein]. Malonyl-CoA + Acyl-carrier protein <=> CoA + Malonyl-[acyl-carrier protein] (R01626, EC 2.3.1.39). Catalysed by [acyl-carrier-protein] S-malonyltransferase: I607_08010.
- Apo-[acyl-carrier protein] => Acyl-carrier protein. CoA + Apo-[acyl-carrier protein] <=> Adenosine 3',5'-bisphosphate + Acyl-carrier protein (R01625, EC 2.7.8.7). Catalysed by holo-[acyl-carrier protein] synthase: acpS (I607_03635); enterobactin synthetase component D / holo-[acyl-carrier protein] synthase: I607_20382.

Other genes on the map
- /: holo-[acyl-carrier protein] synthase [EC:6.3.2.14 2.7.8.7]
- acpP (I607_08020): acyl carrier protein [K02078]
